Glycerolipid metabolism in Moraxella catarrhalis
Subsystem of 480.345 (emmamglass/Bacterial_Pathogens_GENRE_Database), a genome-scale metabolic model of Moraxella catarrhalis. It holds 6 reactions and 8 genes.
The model file names no subsystems; reactions are grouped by the subsystem or pathway that their identifiers have in BiGG, VMH, KEGG or MetaCyc, so a group may be only a fragment of its pathway.
The model names genes by KEGG entries, such as sld:T261_0279. These are probably homologs, not this organism's own genes.

1. D-Glyceraldehyde:Nad+ Oxidoreductase, EC 1.2.1.3
   D-Glyceraldehyde + H2O + NAD → Glycerate + NADH + 2 H+  (cytosol)
   Genes: sld:T261_0279

2. Acyl-Coa:1,2-Diacyl-Sn-Glycerol O-Acyltransferase, EC 2.3.1.20
   Triglyceride + CoA ⇌ 1,2-Diacyl-sn-glycerol + Acyl-CoA  (cytosol)
   Genes: mct:MCR_1402

3. ATP:1,2-diacylglycerol 3-phosphotransferase, EC 2.7.1.107
   1,2-Diacyl-sn-glycerol + ATP ⇌ 1,2-diacyl-sn-glycerol 3-phosphate + ADP + H+  (cytosol)
   Genes: rbs:RHODOSMS8_01807

4. Acyl-Coa:1-Acyl-Sn-Glycerol-3-Phosphate 2-O-Acyltransferase, EC 2.3.1.51
   CoA + 2 H+ + 1,2-diacyl-sn-glycerol 3-phosphate ⇌ 1-Acyl-sn-glycerol 3-phosphate + Acyl-CoA  (cytosol)
   Genes: psel:GM415_12100 or slac:SKTS_33760

5. acyl-CoA:sn-glycerol-3-phosphate 1-O-acyltransferase, EC 2.3.1.15
   Glycerol-3-phosphate + Acyl-CoA + H+ ⇌ 1-Acyl-sn-glycerol 3-phosphate + CoA  (cytosol)
   Genes: nba:CUN60_11540 or mct:MCR_1810

6. Monoacylglycerol Acylhydrolase, EC 3.1.1.23, 3.1.1.79
   Glyceride + H2O ⇌ Carboxylic acid + H+ + Glycerol  (cytosol)
   Genes: dmy:X793_00770